One subsystem of LF_bin_28_pep (JianfengLiu1/Biohydrogen_GEMs_iMeta), a genome-scale metabolic model of an organism or community that the file does not name: 14 reactions and 5 genes.
The model file names no subsystems; reactions are grouped by the subsystem or pathway that their identifiers have in BiGG, VMH, KEGG or MetaCyc, so a group may be only a fragment of its pathway.

- ATP + GTP → AMP + Guanosine 3'-diphosphate 5'-triphosphate + H+ in the cytosol. ATP:GTP 3'-diphosphotransferase (EC 2.7.6.5), encoded by LF_bin_28_GM000981. Rhea 22088, 22089; KEGG R00429; MetaNetX MNXR100457.
- 6-hydroxymethyl dihydropterin + ATP → 6-hydroxymethyl-dihydropterin pyrophosphate + AMP + H+ in the cytosol. 6-hydroxymethyl-dihydropterin pyrophosphokinase, no gene assigned.
- ATP + H+ + Lipoate → Lipoyl-AMP + Diphosphate in the cytosol. Lipoate-ATP adenylate transferase, encoded by LF_bin_28_GM000463.
- Nicotinate D-ribonucleoside + Phosphate ⇌ Nicotinate + Alpha-D-Ribose 1-phosphate + H+ in the cytosol. Nucleotide phosphatase, no gene assigned.
- ATP + Riboflavin C17H20N4O6 → ADP + FMN C17H19N4O9P + H+ in the cytosol. Riboflavin kinase, encoded by LF_bin_28_GM000624.
- ATP + FMN C17H19N4O9P + H+ → Flavin adenine dinucleotide oxidized + Diphosphate in the cytosol. FMN adenylyltransferase, encoded by LF_bin_28_GM000624.
- 2 Superoxide anion + 2 H+ → Hydrogen peroxide + O2 in the cytosol. Superoxide dismutase, encoded by LF_bin_28_GM001144.
- Beta-Alanine + ATP + (R)-Pantoate → (R)-Pantothenate + AMP + Diphosphate in the cytosol. Pantothenate synthase, no gene assigned.
- ATP + (R)-Pantothenate → D-4'-Phosphopantothenate + ADP in the cytosol. Pantothenate kinase, no gene assigned.
- ATP + L-Cysteine + 1-deoxy-D-xylulose 5-phosphate + L-Tyrosine → 4-Hydroxy-benzyl alcohol + 4-Methyl-5-(2-phosphoethyl)-thiazole + L-Alanine + AMP + CO2 + H2O + Diphosphate in the cytosol. Thiazole phosphate synthesis, no gene assigned.
- ATP + Dephospho-CoA → ADP + Coenzyme A in the cytosol. Dephospho-CoA kinase, no gene assigned.
- GcvH N6-(lipoyl)lysine + Glycine + H+ → CO2 + S-Aminomethyldihydrolipoylprotein (gcvH) in the cytosol. Glycine-cleavage complex, encoded by LF_bin_28_GM001153.
- S-Aminomethyldihydrolipoylprotein (gcvH) + 5,6,7,8-Tetrahydrofolate → Dihydrolipolprotein (gcvH) + 5,10-Methylenetetrahydrofolate + Ammonium in the cytosol. Glycine cleavage complex, encoded by LF_bin_28_GM001153.
- Dihydrolipolprotein (gcvH) + Nicotinamide adenine dinucleotide ⇌ GcvH N6-(lipoyl)lysine + H+ + Nicotinamide adenine dinucleotide - reduced in the cytosol. Glycine-cleavage complex, encoded by LF_bin_28_GM001153.

Genes: LF_bin_28_GM000624, LF_bin_28_GM001153, LF_bin_28_GM000981, LF_bin_28_GM000463, LF_bin_28_GM001144

Subsystem: Cofactor and Prosthetic Group Metabolism